Pseudomonas aeruginosa PA14 (Biobuilder-ai/coculture_Bmeg_Paer): Cell Envelope Biosynthesis
Organism: Pseudomonas aeruginosa UCBPP-PA14
111 reactions and 49 genes.
The model file names no subsystems; reactions are grouped by the subsystem or pathway that their identifiers have in BiGG, VMH, KEGG or MetaCyc, so a group may be only a fragment of its pathway.

1. 3-oxoacyl-[acyl-carrier-protein] reductase (n-C4:0) (3OAR40), EC 1.1.1.100
   Acetoacetyl-ACP + H+ + NADPH <-> (3R)-3-Hydroxyacyl-[acyl-carrier protein] + NADP+  (cytosol)
   Genes: PA14_25660

2. 3-hydroxyacyl-[acyl-carrier-protein] dehydratase (n-C4:0) (3HAD40), EC 4.2.1.58, 4.2.1.59
   (3R)-3-Hydroxyacyl-[acyl-carrier protein] -> But-2-enoyl-[acyl-carrier protein] + H2O  (cytosol)
   Genes: PA14_17190

3. Enoyl-[acyl-carrier-protein] reductase (NADH) (n-C4:0) (EAR40x), EC 2.3.1.-, 1.3.1.10, 1.3.1.9
   But-2-enoyl-[acyl-carrier protein] + H+ + NADH -> Butyryl-ACP (n-C4:0ACP) + NAD+  (cytosol)
   Genes: PA14_41170

4. 3-oxoacyl-[acyl-carrier-protein] synthase (n-C6:0) (3OAS60), EC 2.3.1.86, 2.3.1.179, 2.3.1.41
   Butyryl-ACP (n-C4:0ACP) + H+ + Malonyl-[acyl-carrier protein] -> 3-Oxohexanoyl-[acyl-carrier protein] + Acyl carrier protein + CO2  (cytosol)
   Genes: PA14_25690 or PA14_43690 or PA14_46490

5. 3-oxoacyl-[acyl-carrier-protein] reductase (n-C6:0) (3OAR60), EC 2.3.1.86, 1.1.1.100, 2.3.1.-, 2.3.1.85
   3-Oxohexanoyl-[acyl-carrier protein] + H+ + NADPH <-> (R)-3-Hydroxyhexanoyl-[acyl-carrier protein] + NADP+  (cytosol)
   Genes: PA14_25660

6. 3-hydroxyacyl-[acyl-carrier-protein] dehydratase (n-C6:0) (3HAD60), EC 4.2.1.59, 2.3.1.-, 2.3.1.85, 2.3.1.86, 4.2.1.58
   (R)-3-Hydroxyhexanoyl-[acyl-carrier protein] -> H2O + Trans-Hex-2-enoyl-[acyl-carrier protein]  (cytosol)
   Genes: PA14_17190

7. Enoyl-[acyl-carrier-protein] reductase (NADH) (n-C6:0) (EAR60x), EC 2.3.1.-, 1.3.1.10, 1.3.1.9
   H+ + NADH + Trans-Hex-2-enoyl-[acyl-carrier protein] -> Hexanoyl-ACP (n-C6:0ACP) + NAD+  (cytosol)
   Genes: PA14_41170

8. 3-oxoacyl-[acyl-carrier-protein] synthase (n-C8:0) (3OAS80), EC 2.3.1.86, 2.3.1.179, 2.3.1.41
   H+ + Hexanoyl-ACP (n-C6:0ACP) + Malonyl-[acyl-carrier protein] -> 3-Oxooctanoyl-[acyl-carrier protein] + Acyl carrier protein + CO2  (cytosol)
   Genes: PA14_25690 or PA14_43690 or PA14_46490

9. 3-oxoacyl-[acyl-carrier-protein] reductase (n-C8:0) (3OAR80), EC 2.3.1.86, 1.1.1.100, 2.3.1.-, 2.3.1.85
   3-Oxooctanoyl-[acyl-carrier protein] + H+ + NADPH <-> (R)-3-Hydroxyoctanoyl-[acyl-carrier protein] + NADP+  (cytosol)
   Genes: PA14_25660

10. 3-hydroxyacyl-[acyl-carrier-protein] dehydratase (n-C8:0) (3HAD80), EC 4.2.1.59, 2.3.1.-, 2.3.1.85, 2.3.1.86, 4.2.1.58, 4.2.1.61
   (R)-3-Hydroxyoctanoyl-[acyl-carrier protein] -> H2O + Trans-Oct-2-enoyl-[acyl-carrier protein]  (cytosol)
   Genes: PA14_17190

11. Enoyl-[acyl-carrier-protein] reductase (NADH) (n-C8:0) (EAR80x), EC 2.3.1.-, 1.3.1.10, 1.3.1.9
   H+ + NADH + Trans-Oct-2-enoyl-[acyl-carrier protein] -> NAD+ + Octanoyl-ACP (n-C8:0ACP)  (cytosol)
   Genes: PA14_41170

12. 3-oxoacyl-[acyl-carrier-protein] synthase (n-C10:0) (3OAS100), EC 2.3.1.86, 2.3.1.179, 2.3.1.41
   H+ + Malonyl-[acyl-carrier protein] + Octanoyl-ACP (n-C8:0ACP) -> 3-Oxodecanoyl-[acyl-carrier protein] + Acyl carrier protein + CO2  (cytosol)
   Genes: PA14_25690 or PA14_43690 or PA14_46490

13. 3-oxoacyl-[acyl-carrier-protein] reductase (n-C10:0) (3OAR100), EC 2.3.1.86, 1.1.1.100, 2.3.1.-, 2.3.1.85
   3-Oxodecanoyl-[acyl-carrier protein] + H+ + NADPH <-> (R)-3-Hydroxydecanoyl-[acyl-carrier protein] + NADP+  (cytosol)
   Genes: PA14_25660

14. 3-hydroxyacyl-[acyl-carrier-protein] dehydratase (n-C10:0) (3HAD100), EC 4.2.1.59, 2.3.1.-, 2.3.1.85, 2.3.1.86, 4.2.1.58, 4.2.1.60, 4.2.1.61
   (R)-3-Hydroxydecanoyl-[acyl-carrier protein] -> H2O + Trans-Dec-2-enoyl-[acyl-carrier protein]  (cytosol)
   Genes: PA14_17190

15. Enoyl-[acyl-carrier-protein] reductase (NADH) (n-C10:0) (EAR100x), EC 2.3.1.-, 1.3.1.10, 1.3.1.9
   H+ + NADH + Trans-Dec-2-enoyl-[acyl-carrier protein] -> Decanoyl-ACP (n-C10:0ACP) + NAD+  (cytosol)
   Genes: PA14_41170

16. 3-oxoacyl-[acyl-carrier-protein] synthase (n-C12:0) (3OAS120), EC 2.3.1.86, 2.3.1.179, 2.3.1.41
   Decanoyl-ACP (n-C10:0ACP) + H+ + Malonyl-[acyl-carrier protein] -> 3-Oxododecanoyl-[acyl-carrier protein] + Acyl carrier protein + CO2  (cytosol)
   Genes: PA14_25690 or PA14_43690 or PA14_46490

17. 3-oxoacyl-[acyl-carrier-protein] reductase (n-C12:0) (3OAR120), EC 2.3.1.86, 1.1.1.100, 2.3.1.-, 2.3.1.85
   3-Oxododecanoyl-[acyl-carrier protein] + H+ + NADPH <-> (R)-3-Hydroxydodecanoyl-[acyl-carrier protein] + NADP+  (cytosol)
   Genes: PA14_25660

18. 3-hydroxyacyl-[acyl-carrier-protein] dehydratase (n-C12:0) (3HAD120), EC 4.2.1.59, 2.3.1.-, 2.3.1.85, 2.3.1.86, 4.2.1.58, 4.2.1.60, 4.2.1.61
   (R)-3-Hydroxydodecanoyl-[acyl-carrier protein] -> H2O + Trans-Dodec-2-enoyl-[acyl-carrier protein]  (cytosol)
   Genes: PA14_17190

19. Enoyl-[acyl-carrier-protein] reductase (NADH) (n-C12:0) (EAR120x), EC 2.3.1.-, 1.3.1.10, 1.3.1.9
   H+ + NADH + Trans-Dodec-2-enoyl-[acyl-carrier protein] -> Dodecanoyl-ACP (n-C12:0ACP) + NAD+  (cytosol)
   Genes: PA14_41170

20. 3-oxoacyl-[acyl-carrier-protein] synthase (n-C14:0) (3OAS140), EC 2.3.1.86, 2.3.1.179, 2.3.1.41
   Dodecanoyl-ACP (n-C12:0ACP) + H+ + Malonyl-[acyl-carrier protein] -> 3-Oxotetradecanoyl-[acyl-carrier protein] + Acyl carrier protein + CO2  (cytosol)
   Genes: PA14_25690 or PA14_43690 or PA14_46490

21. 3-oxoacyl-[acyl-carrier-protein] reductase (n-C14:0) (3OAR140), EC 2.3.1.86, 1.1.1.100, 2.3.1.-, 2.3.1.85
   3-Oxotetradecanoyl-[acyl-carrier protein] + H+ + NADPH <-> (R)-3-Hydroxytetradecanoyl-[acyl-carrier protein] + NADP+  (cytosol)
   Genes: PA14_25660

22. 3-hydroxyacyl-[acyl-carrier-protein] dehydratase (n-C14:0) (3HAD140), EC 4.2.1.59, 2.3.1.-, 2.3.1.85, 2.3.1.86, 4.2.1.61
   (R)-3-Hydroxytetradecanoyl-[acyl-carrier protein] -> H2O + Trans-Tetradec-2-enoyl-[acyl-carrier protein]  (cytosol)
   Genes: PA14_17190

23. Enoyl-[acyl-carrier-protein] reductase (NADH) (n-C14:0) (EAR140x), EC 2.3.1.-, 1.3.1.10, 1.3.1.9
   H+ + NADH + Trans-Tetradec-2-enoyl-[acyl-carrier protein] -> Myristoyl-ACP (n-C14:0ACP) + NAD+  (cytosol)
   Genes: PA14_41170

24. 3-oxoacyl-[acyl-carrier-protein] synthase (n-C16:0) (3OAS160), EC 2.3.1.86, 2.3.1.179, 2.3.1.41
   H+ + Malonyl-[acyl-carrier protein] + Myristoyl-ACP (n-C14:0ACP) -> 3-Oxohexadecanoyl-[acyl-carrier protein] + Acyl carrier protein + CO2  (cytosol)
   Genes: PA14_25690 or PA14_43690 or PA14_46490

25. 3-oxoacyl-[acyl-carrier-protein] reductase (n-C16:0) (3OAR160), EC 2.3.1.86, 1.1.1.100, 2.3.1.-, 2.3.1.85
   3-Oxohexadecanoyl-[acyl-carrier protein] + H+ + NADPH <-> R-3-hydroxypalmitoyl-[acyl-carrier protein] + NADP+  (cytosol)
   Genes: PA14_25660

26. 3-hydroxyacyl-[acyl-carrier-protein] dehydratase (n-C16:0) (3HAD160), EC 4.2.1.59, 2.3.1.-, 2.3.1.85, 2.3.1.86, 4.2.1.61
   R-3-hydroxypalmitoyl-[acyl-carrier protein] -> H2O + Trans-Hexadec-2-enoyl-[acyl-carrier protein]  (cytosol)
   Genes: PA14_17190

27. Enoyl-[acyl-carrier-protein] reductase (NADH) (n-C16:0) (EAR160x), EC 1.3.1.9, 1.3.1.10
   H+ + NADH + Trans-Hexadec-2-enoyl-[acyl-carrier protein] -> NAD+ + Palmitoyl-ACP (n-C16:0ACP)  (cytosol)
   Genes: PA14_41170

28. 3-oxoacyl-[acyl-carrier-protein] synthase (n-C18:0) (3OAS180), EC 2.3.1.41
   H+ + Malonyl-[acyl-carrier protein] + Palmitoyl-ACP (n-C16:0ACP) -> 3-Oxooctadecanoyl-[acyl-carrier protein] + Acyl carrier protein + CO2  (cytosol)
   Genes: PA14_43690

29. 3-oxoacyl-[acyl-carrier-protein] reductase (n-C18:0) (3OAR180), EC 1.1.1.100
   3-Oxooctadecanoyl-[acyl-carrier protein] + H+ + NADPH <-> (R)-3-Hydroxyoctadecanoyl-[acyl-carrier protein] + NADP+  (cytosol)
   Genes: PA14_25660

30. 3-hydroxyacyl-[acyl-carrier-protein] dehydratase (n-C18:0) (3HAD180), EC 4.2.1.61, 2.3.1.-, 4.2.1.-, 4.2.1.59
   (R)-3-Hydroxyoctadecanoyl-[acyl-carrier protein] -> H2O + Trans-octadec-2-enoyl-[acyl-carrier protein]  (cytosol)
   Genes: PA14_17190

31. Enoyl-[acyl-carrier-protein] reductase (NADH) (n-C18:0) (EAR180x), EC 1.3.1.9, 1.3.1.10
   H+ + NADH + Trans-octadec-2-enoyl-[acyl-carrier protein] -> NAD+ + Octadecanoyl-ACP (n-C18:0ACP)  (cytosol)
   Genes: PA14_41170

32. Acyl-[acyl-carrier-protein] synthetase (n-C14:0) (AACPS1), EC 6.2.1.20
   Acyl carrier protein + ATP + Tetradecanoate (n-C14:0) -> AMP + Myristoyl-ACP (n-C14:0ACP) + Diphosphate  (cytosol)
   Genes: PA14_25670

33. Fatty-acyl-ACP hydrolase (FA140ACPHi), EC 3.1.2.14
   H2O + Myristoyl-ACP (n-C14:0ACP) -> Acyl carrier protein + H+ + Tetradecanoate (n-C14:0)  (cytosol)
   Genes: PA14_56600

34. Acyl-[acyl-carrier-protein] synthetase  (n-C14:1) (AACPS2), EC 6.2.1.20
   Acyl carrier protein + ATP + Tetradecenoate (n-C14:1) -> AMP + Diphosphate + Cis-tetradec-7-enoyl-[acyl-carrier protein] (n-C14:1)  (cytosol)
   Genes: PA14_25670

35. 3-oxoacyl-[acyl-carrier-protein] synthase (n-C16:1) (3OAS161), EC 2.3.1.41
   H+ + Malonyl-[acyl-carrier protein] + Cis-tetradec-7-enoyl-[acyl-carrier protein] (n-C14:1) -> 3-oxo-cis-palm-9-eoyl-[acyl-carrier protein] + Acyl carrier protein + CO2  (cytosol)
   Genes: PA14_43690

36. 3-oxoacyl-[acyl-carrier-protein] reductase (n-C16:1) (3OAR161), EC 1.1.1.100
   3-oxo-cis-palm-9-eoyl-[acyl-carrier protein] + H+ + NADPH -> (R)-3-hydroxy-cis-palm-9-eoyl-[acyl-carrier protein] + NADP+  (cytosol)
   Genes: PA14_25660

37. 3-hydroxyacyl-[acyl-carrier-protein] dehydratase (n-C16:1) (3HAD161), EC 4.2.1.61, 4.2.1.59
   (R)-3-hydroxy-cis-palm-9-eoyl-[acyl-carrier protein] -> H2O + Trans-3-cis-9-palmitoleoyl-[acyl-carrier protein]  (cytosol)
   Genes: PA14_17190

38. Enoyl-[acyl-carrier-protein] reductase (NADH) (n-C16:1) (EAR161x), EC 1.3.1.9, 1.3.1.10
   H+ + NADH + Trans-3-cis-9-palmitoleoyl-[acyl-carrier protein] -> Cis-hexadec-9-enoyl-[acyl-carrier protein] (n-C16:1) + NAD+  (cytosol)
   Genes: PA14_41170

39. 3-oxoacyl-[acyl-carrier-protein] synthase (n-C18:1) (3OAS181), EC 2.3.1.179, 2.3.1.41
   H+ + Cis-hexadec-9-enoyl-[acyl-carrier protein] (n-C16:1) + Malonyl-[acyl-carrier protein] -> 3-oxo-cis-vacc-11-enoyl-[acyl-carrier protein] + Acyl carrier protein + CO2  (cytosol)
   Genes: PA14_43690

40. 3-oxoacyl-[acyl-carrier-protein] reductase (n-C18:1) (3OAR181), EC 1.1.1.100
   3-oxo-cis-vacc-11-enoyl-[acyl-carrier protein] + H+ + NADPH -> (R)-3-hydroxy-cis-vacc-11-enoyl-[acyl-carrier protein] + NADP+  (cytosol)
   Genes: PA14_25660

41. 3-hydroxyacyl-[acyl-carrier-protein] dehydratase (n-C18:1) (3HAD181), EC 4.2.1.61, 4.2.1.59
   (R)-3-hydroxy-cis-vacc-11-enoyl-[acyl-carrier protein] -> H2O + Trans-3-cis-11-vacceoyl-[acyl-carrier protein]  (cytosol)
   Genes: PA14_17190

42. Enoyl-[acyl-carrier-protein] reductase (NADH) (n-C18:1) (EAR181x), EC 1.3.1.9, 1.3.1.10
   H+ + NADH + Trans-3-cis-11-vacceoyl-[acyl-carrier protein] -> NAD+ + Cis-octadec-11-enoyl-[acyl-carrier protein] (n-C18:1)  (cytosol)
   Genes: PA14_41170

43. Acyl-[acyl-carrier-protein] synthetase  (n-C16:0) (AACPS3), EC 6.2.1.20
   Acyl carrier protein + ATP + Hexadecanoate (n-C16:0) -> AMP + Palmitoyl-ACP (n-C16:0ACP) + Diphosphate  (cytosol)
   Genes: PA14_25670

44. Fatty-acyl-ACP hydrolase (FA160ACPHi), EC 3.1.2.14
   H2O + Palmitoyl-ACP (n-C16:0ACP) -> Acyl carrier protein + H+ + Hexadecanoate (n-C16:0)  (cytosol)
   Genes: PA14_56600

45. Acyl-[acyl-carrier-protein] synthetase  (n-C16:1) (AACPS4)
   Acyl carrier protein + ATP + Hexadecenoate (n-C16:1) -> AMP + Cis-hexadec-9-enoyl-[acyl-carrier protein] (n-C16:1) + Diphosphate  (cytosol)
   Genes: PA14_25670

46. Fatty-acyl-ACP hydrolase (FA161ACPHi), EC 3.1.2.14
   H2O + Cis-hexadec-9-enoyl-[acyl-carrier protein] (n-C16:1) -> Acyl carrier protein + H+ + Hexadecenoate (n-C16:1)  (cytosol)
   Genes: PA14_56600

47. Acyl-[acyl-carrier-protein] synthetase  (n-C18:1) (AACPS5)
   Acyl carrier protein + ATP + Octadecenoate (n-C18:1) -> AMP + Cis-octadec-11-enoyl-[acyl-carrier protein] (n-C18:1) + Diphosphate  (cytosol)
   Genes: PA14_25670

48. Acyl-[acyl-carrier-protein] synthetase  (n-C18:0) (AACPS6), EC 6.2.1.20
   Acyl carrier protein + ATP + Octadecanoate (n-C18:0) -> AMP + Octadecanoyl-ACP (n-C18:0ACP) + Diphosphate  (cytosol)
   Genes: PA14_25670

49. Acyl-[acyl-carrier-protein] synthetase  (n-C12:0) (AACPS7), EC 6.2.1.
   Acyl carrier protein + ATP + Dodecanoate (n-C12:0) -> AMP + Dodecanoyl-ACP (n-C12:0ACP) + Diphosphate  (cytosol)
   Genes: PA14_25670

50. Fatty-acyl-ACP hydrolase (FA120ACPHi), EC 3.1.2.21
   Dodecanoyl-ACP (n-C12:0ACP) + H2O -> Acyl carrier protein + Dodecanoate (n-C12:0) + H+  (cytosol)
   Genes: PA14_56600

51. Acyl-[acyl-carrier-protein] synthetase  (n-C10:0) (AACPS8), EC 6.2.1.20
   Acyl carrier protein + ATP + Decanoate (n-C10:0) -> AMP + Decanoyl-ACP (n-C10:0ACP) + Diphosphate  (cytosol)
   Genes: PA14_25670

52. Fatty-acyl-ACP hydrolase (FA100ACPHi), EC 3.1.2.21
   Decanoyl-ACP (n-C10:0ACP) + H2O -> Acyl carrier protein + Decanoate (n-C10:0) + H+  (cytosol)
   Genes: PA14_56600

53. Acyl-[acyl-carrier-protein] synthetase  (n-C8:0) (AACPS9), EC 6.2.1.
   Acyl carrier protein + ATP + Octanoate (n-C8:0) -> AMP + Octanoyl-ACP (n-C8:0ACP) + Diphosphate  (cytosol)
   Genes: PA14_25670

54. Fatty-acyl-ACP hydrolase (FA80ACPHi), EC 3.1.2.21
   H2O + Octanoyl-ACP (n-C8:0ACP) -> Acyl carrier protein + H+ + Octanoate (n-C8:0)  (cytosol)
   Genes: PA14_56600

55. Fatty-acyl-ACP hydrolase (FA141ACPHi), EC 3.1.2.14
   H2O + Cis-tetradec-7-enoyl-[acyl-carrier protein] (n-C14:1) -> Acyl carrier protein + H+ + Tetradecenoate (n-C14:1)  (cytosol)
   Genes: PA14_56600

56. Trans-2-decenoyl-ACP isomerase (T2DECAI), EC 4.2.1.59, 5.3.3.14
   Trans-Dec-2-enoyl-[acyl-carrier protein] <-> Cis-dec-3-enoyl-[acyl-carrier protein] (n-C10:1)  (cytosol)
   Genes: PA14_43680

57. 3-oxoacyl-[acyl-carrier-protein] synthase (n-C12:1) (3OAS121), EC 2.3.1.41
   Cis-dec-3-enoyl-[acyl-carrier protein] (n-C10:1) + H+ + Malonyl-[acyl-carrier protein] -> 3-oxo-cis-dodec-5-enoyl-[acyl-carrier protein] + Acyl carrier protein + CO2  (cytosol)
   Genes: PA14_43690

58. 3-oxoacyl-[acyl-carrier-protein] reductase (n-C12:1) (3OAR121), EC 1.1.1.100
   3-oxo-cis-dodec-5-enoyl-[acyl-carrier protein] + H+ + NADPH -> (R)-3-hydroxy-cis-dodec-5-enoyl-[acyl-carrier protein] + NADP+  (cytosol)
   Genes: PA14_25660

59. 3-hydroxyacyl-[acyl-carrier-protein] dehydratase (n-C12:1) (3HAD121), EC 4.2.1.61, 4.2.1.59
   (R)-3-hydroxy-cis-dodec-5-enoyl-[acyl-carrier protein] -> H2O + Trans-3-cis-5-dodecenoyl-[acyl-carrier protein]  (cytosol)
   Genes: PA14_17190

60. Enoyl-[acyl-carrier-protein] reductase (NADH) (n-C12:1) (EAR121x), EC 1.3.1.9, 1.3.1.44
   H+ + NADH + Trans-3-cis-5-dodecenoyl-[acyl-carrier protein] -> Cis-dodec-5-enoyl-[acyl-carrier protein] (n-C12:1) + NAD+  (cytosol)
   Genes: PA14_25900

61. 3-oxoacyl-[acyl-carrier-protein] synthase (n-C14:1) (3OAS141), EC 2.3.1.41
   Cis-dodec-5-enoyl-[acyl-carrier protein] (n-C12:1) + H+ + Malonyl-[acyl-carrier protein] -> 3-oxo-cis-myristol-7-eoyl-[acyl-carrier protein] + Acyl carrier protein + CO2  (cytosol)
   Genes: PA14_43690

62. 3-oxoacyl-[acyl-carrier-protein] reductase (n-C14:1) (3OAR141), EC 1.1.1.100
   3-oxo-cis-myristol-7-eoyl-[acyl-carrier protein] + H+ + NADPH -> (R)-3-hydroxy-cis-myristol-7-eoyl-[acyl-carrier protein] + NADP+  (cytosol)
   Genes: PA14_25660

63. 3-hydroxyacyl-[acyl-carrier-protein] dehydratase (n-C14:1) (3HAD141), EC 4.2.1.61, 4.2.1.59
   (R)-3-hydroxy-cis-myristol-7-eoyl-[acyl-carrier protein] -> H2O + Trans-3-cis-7-myristoleoyl-[acyl-carrier protein]  (cytosol)
   Genes: PA14_17190

64. Enoyl-[acyl-carrier-protein] reductase (NADH) (n-C14:1) (EAR141x), EC 1.3.1.9, 1.3.1.10
   H+ + NADH + Trans-3-cis-7-myristoleoyl-[acyl-carrier protein] -> NAD+ + Cis-tetradec-7-enoyl-[acyl-carrier protein] (n-C14:1)  (cytosol)
   Genes: PA14_41170

65. D-alanine-D-alanine ligase (reversible) (ALAALAr), EC 6.3.2.4
   2 D-Alanine + ATP <-> ADP + D-Alanyl-D-alanine + H+ + Phosphate  (cytosol)
   Genes: PA14_57320 or PA14_09600

66. UDP-N-acetylmuramoyl-L-alanyl-D-glutamyl-meso-2,6-diaminopimeloyl-D-alanyl-D-alanine synthetase (UGMDDS), EC 6.3.2.10
   D-Alanyl-D-alanine + ATP + UDP-N-acetylmuramoyl-L-alanyl-D-gamma-glutamyl-meso-2,6-diaminopimelate -> ADP + H+ + Phosphate + UDP-N-acetylmuramoyl-L-alanyl-D-glutamyl-meso-2,6-diaminopimeloyl-D-alanyl-D-alanine  (cytosol)
   Genes: PA14_57390

67. Phospho-N-acetylmuramoyl-pentapeptide-transferase (meso-2,6-diaminopimelate) (PAPPT3), EC 2.7.8.13
   Undecaprenyl phosphate + UDP-N-acetylmuramoyl-L-alanyl-D-glutamyl-meso-2,6-diaminopimeloyl-D-alanyl-D-alanine -> Undecaprenyl-diphospho-N-acetylmuramoyl-L-alanyl-D-glutamyl-meso-2,6-diaminopimeloyl-D-alanyl-D-alanine + UMP  (cytosol)
   Genes: PA14_57380

68. UDP-N-acetylglucosamine-N-acetylmuramyl-(pentapeptide)pyrophosphoryl-undecaprenol N-acetylglucosamine transferase (UAGPT3), EC 2.4.1.227
   UDP-N-acetyl-D-glucosamine + Undecaprenyl-diphospho-N-acetylmuramoyl-L-alanyl-D-glutamyl-meso-2,6-diaminopimeloyl-D-alanyl-D-alanine -> H+ + Undecaprenyl-diphospho-N-acetylmuramoyl-(N-acetylglucosamine)-L-ala-D-glu-meso-2,6-diaminopimeloyl-D-ala-D-ala + UDP  (cytosol)
   Genes: PA14_57340

69. Ethanolamine ammonia-lyase (ETHAAL), EC 4.3.1.7
   Ethanolamine -> Acetaldehyde + Ammonium  (cytosol)
   Genes: PA14_11770 and PA14_11760

70. Fatty-acid-CoA ligase (decanoate transport via vectoral Co-A coupling) (FACOAL100t2pp), EC 6.2.1.-, 6.2.1.3
   ATP [cytosol] + CoA [cytosol] + Decanoate (n-C10:0) [periplasm] + H+ [periplasm] -> AMP [cytosol] + Decanoyl-CoA (n-C10:0CoA) [cytosol] + H+ [cytosol] + Diphosphate [cytosol]
   Genes: PA14_21370 or PA14_21340 or PA14_31470 or PA14_13110 or PA14_48600 or PA14_43610

71. Fatty-acid-CoA thioesterase (decanoate) (FACOAE100), EC 3.1.2.2, 3.1.2.-
   Decanoyl-CoA (n-C10:0CoA) + H2O -> CoA + Decanoate (n-C10:0) + H+  (cytosol)
   Genes: PA14_12870

72. Fatty-acid-CoA ligase (dodecanoate transport via vectoral Co-A coupling) (FACOAL120t2pp), EC 6.2.1.-, 6.2.1.3
   ATP [cytosol] + CoA [cytosol] + Dodecanoate (n-C12:0) [periplasm] + H+ [periplasm] -> AMP [cytosol] + Dodecanoyl-CoA (n-C12:0CoA) [cytosol] + H+ [cytosol] + Diphosphate [cytosol]
   Genes: PA14_21370 or PA14_21340 or PA14_31470 or PA14_13110 or PA14_48600 or PA14_43610

73. Fatty-acid-CoA thioesterase (dodecanoate) (FACOAE120), EC 3.1.2.2, 3.1.2.-
   Dodecanoyl-CoA (n-C12:0CoA) + H2O -> CoA + Dodecanoate (n-C12:0) + H+  (cytosol)
   Genes: PA14_12870

74. Fatty-acid-CoA ligase (tetradecanoate transport via vectoral Co-A coupling) (FACOAL140t2pp), EC 6.2.1.-, 6.2.1.3
   ATP [cytosol] + CoA [cytosol] + H+ [periplasm] + Tetradecanoate (n-C14:0) [periplasm] -> AMP [cytosol] + H+ [cytosol] + Diphosphate [cytosol] + Tetradecanoyl-CoA (n-C14:0CoA) [cytosol]
   Genes: PA14_21370 or PA14_21340 or PA14_31470 or PA14_13110 or PA14_48600 or PA14_43610

75. Fatty-acid-CoA thioesterase (tetradecanoate) (FACOAE140), EC 3.1.2.2, 3.1.2.-
   H2O + Tetradecanoyl-CoA (n-C14:0CoA) -> CoA + H+ + Tetradecanoate (n-C14:0)  (cytosol)
   Genes: PA14_12870

76. Fatty-acid-CoA ligase (tetradecenoate transport via vectoral Co-A coupling) (FACOAL141t2pp), EC 6.2.1.-, 6.2.1.3
   ATP [cytosol] + CoA [cytosol] + H+ [periplasm] + Tetradecenoate (n-C14:1) [periplasm] -> AMP [cytosol] + H+ [cytosol] + Diphosphate [cytosol] + Tetradecenoyl-CoA (n-C14:1CoA) [cytosol]
   Genes: PA14_21370 or PA14_21340 or PA14_31470 or PA14_13110 or PA14_48600 or PA14_43610

77. Fatty-acid-CoA thioesterase (tetradecenoate) (FACOAE141), EC 3.1.2.-
   H2O + Tetradecenoyl-CoA (n-C14:1CoA) -> CoA + H+ + Tetradecenoate (n-C14:1)  (cytosol)
   Genes: PA14_12870

78. Fatty-acid-CoA ligase (hexadecanoate transport via vectoral Co-A coupling) (FACOAL160t2pp), EC 6.2.1.-, 6.2.1.3
   ATP [cytosol] + CoA [cytosol] + H+ [periplasm] + Hexadecanoate (n-C16:0) [periplasm] -> AMP [cytosol] + H+ [cytosol] + Palmitoyl-CoA (n-C16:0CoA) [cytosol] + Diphosphate [cytosol]
   Genes: PA14_21370 or PA14_21340 or PA14_31470 or PA14_13110 or PA14_48600 or PA14_43610

79. Fatty-acid-CoA thioesterase (hexadecanoate) (FACOAE160), EC 3.1.2.22, 3.1.2.2, 3.1.2.-
   H2O + Palmitoyl-CoA (n-C16:0CoA) -> CoA + H+ + Hexadecanoate (n-C16:0)  (cytosol)
   Genes: PA14_67510 or PA14_12870

80. Fatty-acid-CoA ligase (hexadecenoate transport via vectoral Co-A coupling) (FACOAL161t2pp), EC 6.2.1.-, 6.2.1.3
   ATP [cytosol] + CoA [cytosol] + H+ [periplasm] + Hexadecenoate (n-C16:1) [periplasm] -> AMP [cytosol] + H+ [cytosol] + Hexadecenoyl-CoA (n-C16:1CoA) [cytosol] + Diphosphate [cytosol]
   Genes: PA14_21370 or PA14_21340 or PA14_31470 or PA14_13110 or PA14_48600 or PA14_43610

81. Fatty-acid-CoA thioesterase (hexadecenoate) (FACOAE161), EC 3.1.2.-
   H2O + Hexadecenoyl-CoA (n-C16:1CoA) -> CoA + H+ + Hexadecenoate (n-C16:1)  (cytosol)
   Genes: PA14_12870

82. Fatty-acid-CoA ligase (octadecanoate transport via vectoral Co-A coupling) (FACOAL180t2pp), EC 6.2.1.-, 6.2.1.3
   ATP [cytosol] + CoA [cytosol] + H+ [periplasm] + Octadecanoate (n-C18:0) [periplasm] -> AMP [cytosol] + H+ [cytosol] + Diphosphate [cytosol] + Stearoyl-CoA (n-C18:0CoA) [cytosol]
   Genes: PA14_21370 or PA14_21340 or PA14_31470 or PA14_13110 or PA14_48600 or PA14_43610

83. Fatty-acid-CoA thioesterase (octadecanoate) (FACOAE180), EC 3.1.2.2, 3.1.2.-
   H2O + Stearoyl-CoA (n-C18:0CoA) -> CoA + H+ + Octadecanoate (n-C18:0)  (cytosol)
   Genes: PA14_12870

84. Fatty-acid-CoA ligase (octadecenoate transport via vectoral Co-A coupling) (FACOAL181t2pp), EC 6.2.1.-, 6.2.1.3
   ATP [cytosol] + CoA [cytosol] + H+ [periplasm] + Octadecenoate (n-C18:1) [periplasm] -> AMP [cytosol] + H+ [cytosol] + Octadecenoyl-CoA (n-C18:1CoA) [cytosol] + Diphosphate [cytosol]
   Genes: PA14_21370 or PA14_21340 or PA14_31470 or PA14_13110 or PA14_48600 or PA14_43610

85. Fatty-acid-CoA thioesterase (octadecenoate) (FACOAE181), EC 3.1.2.-
   H2O + Octadecenoyl-CoA (n-C18:1CoA) -> CoA + H+ + Octadecenoate (n-C18:1)  (cytosol)
   Genes: PA14_12870

86. Fatty-acid-CoA ligase (hexanoate transport via vectoral Co-A coupling) (FACOAL60t2pp), EC 6.2.1.-, 6.2.1.3
   ATP [cytosol] + CoA [cytosol] + H+ [periplasm] + Hexanoate (n-C6:0) [periplasm] -> AMP [cytosol] + H+ [cytosol] + Hexanoyl-CoA (n-C6:0CoA) [cytosol] + Diphosphate [cytosol]
   Genes: PA14_21370 or PA14_21340 or PA14_31470 or PA14_13110 or PA14_48600 or PA14_43610

87. Fatty-acid-CoA thioesterase (hexanoate) (FACOAE60), EC 3.1.2.-
   H2O + Hexanoyl-CoA (n-C6:0CoA) -> CoA + H+ + Hexanoate (n-C6:0)  (cytosol)
   Genes: PA14_12870

88. Fatty-acid-CoA ligase (octanoate transport via vectoral Co-A coupling) (FACOAL80t2pp), EC 6.2.1.-, 6.2.1.3
   ATP [cytosol] + CoA [cytosol] + H+ [periplasm] + Octanoate (n-C8:0) [periplasm] -> AMP [cytosol] + H+ [cytosol] + Octanoyl-CoA (n-C8:0CoA) [cytosol] + Diphosphate [cytosol]
   Genes: PA14_21370 or PA14_21340 or PA14_31470 or PA14_13110 or PA14_48600 or PA14_43610

89. Fatty-acid-CoA thioesterase (octanoate) (FACOAE80), EC 3.1.2.-
   H2O + Octanoyl-CoA (n-C8:0CoA) -> CoA + H+ + Octanoate (n-C8:0)  (cytosol)
   Genes: PA14_12870

90. Glucosamine-1-phosphate N-acetyltransferase (G1PACT), EC 2.3.1.157, 2.3.1.4, 2.7.7.23
   Acetyl-CoA + D-Glucosamine 1-phosphate -> N-Acetyl-D-glucosamine 1-phosphate + CoA + H+  (cytosol)
   Genes: PA14_73220

91. UDP-N-acetylglucosamine diphosphorylase (UAGDP), EC 2.7.7.23, 2.3.1.157
   N-Acetyl-D-glucosamine 1-phosphate + H+ + UTP -> Diphosphate + UDP-N-acetyl-D-glucosamine  (cytosol)
   Genes: PA14_73220

92. UDP-N-acetylglucosamine 1-carboxyvinyltransferase (UAGCVT), EC 2.5.1.7
   Phosphoenolpyruvate + UDP-N-acetyl-D-glucosamine -> Phosphate + UDP-N-acetyl-3-O-(1-carboxyvinyl)-D-glucosamine  (cytosol)
   Genes: PA14_57810

93. UDP-N-acetylenolpyruvoylglucosamine reductase (UAPGR), EC 1.3.1.98
   H+ + NADPH + UDP-N-acetyl-3-O-(1-carboxyvinyl)-D-glucosamine -> NADP+ + UDP-N-acetylmuramate  (cytosol)
   Genes: PA14_25550

94. UDP-N-acetylmuramoyl-L-alanine synthetase (UAMAS), EC 6.3.2.8
   L-Alanine + ATP + UDP-N-acetylmuramate -> ADP + H+ + Phosphate + UDP-N-acetylmuramoyl-L-alanine  (cytosol)
   Genes: PA14_57330

95. UDP-N-acetylmuramoyl-L-alanyl-D-glutamate synthetase (UAMAGS), EC 6.3.2.9
   ATP + D-Glutamate + UDP-N-acetylmuramoyl-L-alanine -> ADP + H+ + Phosphate + UDP-N-acetylmuramoyl-L-alanyl-D-glutamate  (cytosol)
   Genes: PA14_57370

96. UDP-N-acetylmuramoyl-L-alanyl-D-glutamyl-meso-2,6-diaminopimelate synthetase (UAAGDS), EC 6.3.2.13
   Meso-2,6-Diaminoheptanedioate + ATP + UDP-N-acetylmuramoyl-L-alanyl-D-glutamate -> ADP + H+ + Phosphate + UDP-N-acetylmuramoyl-L-alanyl-D-gamma-glutamyl-meso-2,6-diaminopimelate  (cytosol)
   Genes: PA14_57410

97. UDP-N-acetylglucosamine 2-epimerase (UAG2E), EC 5.1.3.14
   UDP-N-acetyl-D-glucosamine <-> UDP-N-acetyl-D-mannosamine  (cytosol)
   Genes: PA14_23370

98. UDP-N-acetylglucosamine:undecaprenylphosphate N-acetylglucosamine -1-phosphate transferase (ACGAMT), EC 2.4.1.-
   UDP-N-acetyl-D-glucosamine + Undecaprenyl phosphate -> Undecaprenyl diphospho N-acetyl-glucosamine + UMP  (cytosol)
   Genes: PA14_23460

99. UTP-glucose-1-phosphate uridylyltransferase (irreversible) (GALUi), EC 2.7.7.9, 2.7.7.64
   D-Glucose 1-phosphate + H+ + UTP -> Diphosphate + UDPglucose  (cytosol)
   Genes: PA14_38350

100. UDPglucose 6-dehydrogenase (UDPGD), EC 1.1.1.22
   H2O + 2 NAD+ + UDPglucose -> 3 H+ + 2 NADH + UDPglucuronate  (cytosol)
   Genes: PA14_18300 or PA14_38360

101. Glutamine-fructose-6-phosphate transaminase (GF6PTA), EC 2.6.1.16
   D-Fructose 6-phosphate + L-Glutamine -> D-Glucosamine 6-phosphate + L-Glutamate  (cytosol)
   Genes: PA14_73170

102. Phosphoglucosamine mutase (PGAMT), EC 5.4.2.10
   D-Glucosamine 1-phosphate <-> D-Glucosamine 6-phosphate  (cytosol)
   Genes: PA14_62840

103. Glutamate racemase (GLUR), EC 5.1.1.3
   D-Glutamate <-> L-Glutamate  (cytosol)
   Genes: PA14_61660

104. Mannose-1-phosphate guanylyltransferase (GDP) (MAN1PT2), EC 2.7.7.22, 2.7.7.13, 5.3.1.8
   GDP + H+ + D-Mannose 1-phosphate -> GDP-D-mannose + Phosphate  (cytosol)
   Genes: PA14_18380 or PA14_71970

105. GDP-D-mannose dehydratase (GMAND), EC 4.2.1.47
   GDP-D-mannose -> GDP-4-dehydro-6-deoxy-D-mannose + H2O  (cytosol)
   Genes: PA14_71990

106. Myo-inositol 1-phosphatase (MI1PP), EC 3.1.3.25
   H2O + 1D-myo-Inositol 1-phosphate -> Myo-Inositol + Phosphate  (cytosol)
   Genes: PA14_14680

107. Undecaprenyl-diphosphatase (UDCPDP), EC 3.6.1.27
   H2O + Undecaprenyl diphosphate -> H+ + Phosphate + Undecaprenyl phosphate  (cytosol)
   Genes: PA14_39190

108. Glucose-1-phosphate thymidylyltransferase (G1PTT), EC 2.7.7.24
   DTTP + D-Glucose 1-phosphate + H+ -> DTDPglucose + Diphosphate  (cytosol)
   Genes: PA14_68200

109. DTDPglucose 4,6-dehydratase (TDPGDH), EC 4.2.1.46
   DTDPglucose -> DTDP-4-dehydro-6-deoxy-D-glucose + H2O  (cytosol)
   Genes: PA14_68170

110. DTDP-4-dehydrorhamnose 3,5-epimerase (TDPDRE), EC 5.1.3.13
   DTDP-4-dehydro-6-deoxy-D-glucose -> DTDP-4-dehydro-6-deoxy-L-mannose  (cytosol)
   Genes: PA14_68210

111. DTDP-4-dehydrorhamnose reductase (TDPDRR), EC 1.1.1.133
   DTDP-4-dehydro-6-deoxy-L-mannose + H+ + NADPH -> DTDP-L-rhamnose + NADP+  (cytosol)
   Genes: PA14_68190 or PA14_11250